protein (wtscott31/megasphaera-mjr8396c-gem): oleate biosynthesis IV (anaerobic)
Organism: Bifidobacterium adolescentis
26 reactions and 5 genes.

reaction | equation | compartment | EC | gene rule | PMID
rxn05322_c0: Butyryl-[acyl-carrier protein]:malonyl-CoA C-acyltransferase(decarboxylating, oxoacyl- and enoyl-reducing) | H+ + NADH + But-2-enoyl-[acyl-carrier protein] => NAD + Butyryl-ACP | cytosol | 2.3.1.85, 2.3.1.86 | WP_003809451.1 or WP_033499457.1 or WP_038444020.1 or WP_038444429.1 or WP_038445168.1 | -
rxn05346_c0: butyryl-[acyl-carrier protein]:malonyl-[acyl-carrier-protein] C-acyltransferase (decarboxylating) | H+ + Butyryl-ACP + Malonyl-acyl-carrierprotein- => CO2 + 3-Oxohexanoyl-[acp] + ACP | cytosol | 2.3.1.85, 2.3.1.86 | WP_003809451.1 or WP_033499457.1 or WP_038444429.1 or WP_038445168.1 | -
rxn05337_c0: (3R)-3-Hydroxyhexanoyl-[acyl-carrier-protein]:NADP+ oxidoreductase | NADP + D-3-Hydroxyhexanoyl-[acp] <=> H+ + NADPH + 3-Oxohexanoyl-[acp] | cytosol | 2.3.1.85, 2.3.1.86 | WP_003809451.1 or WP_033499457.1 or WP_038444020.1 or WP_038444429.1 or WP_038445168.1 | -
rxn05324_c0: Dodecanoyl-[acyl-carrier protein]:malonyl-CoA C-acyltransferase(decarboxylating, oxoacyl- and enoyl-reducing) | H+ + NADH + (2E)-Dodecenoyl-[acp] => NAD + Dodecanoyl-ACP | cytosol | 2.3.1.85, 2.3.1.86 | WP_003809451.1 or WP_033499457.1 or WP_038444020.1 or WP_038444429.1 or WP_038445168.1 | -
rxn05345_c0: dodecanoyl-[acyl-carrier-protein]:malonyl-[acyl-carrier-protein] C-acyltransferase (decarboxylating) | H+ + Dodecanoyl-ACP + Malonyl-acyl-carrierprotein- => CO2 + 3-oxotetradecanoyl-acp + ACP | cytosol | 2.3.1.85, 2.3.1.86 | WP_003809451.1 or WP_033499457.1 or WP_038444429.1 or WP_038445168.1 | -
rxn05342_c0: (3R)-3-Hydroxytetradecanoyl-[acyl-carrier-protein]:NADP+ oxidoreductase | NADP + HMA <=> H+ + NADPH + 3-oxotetradecanoyl-acp | cytosol | 2.3.1.85, 2.3.1.86 | WP_003809451.1 or WP_033499457.1 or WP_038444020.1 or WP_038444429.1 or WP_038445168.1 | -
rxn05330_c0: (3R)-3-Hydroxybutanoyl-[acyl-carrier-protein] hydro-lyase | D-3-Hydroxyhexanoyl-[acp] <=> H2O + (2E)-Hexenoyl-[acp] | cytosol | 2.3.1.85, 2.3.1.86 | WP_003809451.1 or WP_033499457.1 or WP_038444020.1 or WP_038444429.1 or WP_038445168.1 | -
rxn05326_c0: Hexanoyl-[acyl-carrier protein]:malonyl-CoA C-acyltransferase(decarboxylating, oxoacyl- and enoyl-reducing) | H+ + NADH + (2E)-Hexenoyl-[acp] => NAD + Hexanoyl-ACP | cytosol | 2.3.1.85, 2.3.1.86 | WP_003809451.1 or WP_033499457.1 or WP_038444020.1 or WP_038444429.1 or WP_038445168.1 | -
rxn05350_c0: hexanoyl-[acyl-carrier protein]:malonyl-[acyl-carrier-protein] C-acyltransferase (decarboxylating) | H+ + Hexanoyl-ACP + Malonyl-acyl-carrierprotein- => CO2 + 3-oxooctanoyl-acp + ACP | cytosol | 2.3.1.85, 2.3.1.86 | WP_003809451.1 or WP_033499457.1 or WP_038444429.1 or WP_038445168.1 | -
rxn05341_c0: (3R)-3-Hydroxyoctanoyl-[acyl-carrier-protein]:NADP+ oxidoreductase | NADP + (R)-3-Hydroxyoctanoyl-[acyl-carrier protein] <=> H+ + NADPH + 3-oxooctanoyl-acp | cytosol | 2.3.1.85, 2.3.1.86 | WP_003809451.1 or WP_033499457.1 or WP_038444020.1 or WP_038444429.1 or WP_038445168.1 | -
rxn05332_c0: (3R)-3-Hydroxypalmitoyl-[acyl-carrier-protein] hydro-lyase | R-3-hydroxypalmitoyl-acyl-carrierprotein- <=> H2O + (2E)-Hexadecenoyl-[acp] | cytosol | 2.3.1.85, 2.3.1.86 | WP_003809451.1 or WP_033499457.1 or WP_038444020.1 or WP_038444429.1 or WP_038445168.1 | -
rxn05328_c0: Hexadecanoyl-[acyl-carrier protein]:malonyl-CoA C-acyltransferase(decarboxylating, oxoacyl- and enoyl-reducing) | H+ + NADH + (2E)-Hexadecenoyl-[acp] => NAD + hexadecanoyl-acp | cytosol | 2.3.1.85, 2.3.1.86 | WP_003809451.1 or WP_033499457.1 or WP_038444020.1 or WP_038444429.1 or WP_038445168.1 | -
rxn05334_c0: (3R)-3-Hydroxybutanoyl-[acyl-carrier-protein] hydro-lyase | (R)-3-Hydroxyoctanoyl-[acyl-carrier protein] => H2O + (2E)-Octenoyl-[acp] | cytosol | 2.3.1.85, 2.3.1.86 | WP_003809451.1 or WP_033499457.1 or WP_038444020.1 or WP_038444429.1 or WP_038445168.1 | -
rxn05325_c0: Octanoyl-[acyl-carrier protein]:malonyl-CoA C-acyltransferase(decarboxylating, oxoacyl- and enoyl-reducing) | H+ + NADH + (2E)-Octenoyl-[acp] => NAD + Octanoyl-ACP | cytosol | 2.3.1.85, 2.3.1.86 | WP_003809451.1 or WP_033499457.1 or WP_038444020.1 or WP_038444429.1 or WP_038445168.1 | -
rxn05343_c0: Octanoyl-[acyl-carrier protein]:malonyl-[acyl-carrier-protein] C-acyltransferase (decarboxylating) | H+ + Octanoyl-ACP + Malonyl-acyl-carrierprotein- => CO2 + 3-oxodecanoyl-acp + ACP | cytosol | 2.3.1.85, 2.3.1.86 | WP_003809451.1 or WP_033499457.1 or WP_038444429.1 or WP_038445168.1 | -
rxn05338_c0: (3R)-3-Hydroxydecanoyl-[acyl-carrier-protein]:NADP+ oxidoreductase | H+ + NADPH + 3-oxodecanoyl-acp => NADP + (R)-3-Hydroxydecanoyl-[acyl-carrier protein] | cytosol | 2.3.1.85, 2.3.1.86 | WP_003809451.1 or WP_033499457.1 or WP_038444020.1 or WP_038444429.1 or WP_038445168.1 | -
rxn05333_c0: (3R)-3-Hydroxybutanoyl-[acyl-carrier-protein] hydro-lyase | (R)-3-Hydroxydecanoyl-[acyl-carrier protein] <=> H2O + (2E)-Decenoyl-[acp] | cytosol | 2.3.1.85, 2.3.1.86 | WP_003809451.1 or WP_033499457.1 or WP_038444020.1 or WP_038444429.1 or WP_038445168.1 | -
rxn05327_c0: Decanoyl-[acyl-carrier protein]:malonyl-CoA C-acyltransferase(decarboxylating, oxoacyl- and enoyl-reducing) | H+ + NADH + (2E)-Decenoyl-[acp] => NAD + Decanoyl-ACP | cytosol | 2.3.1.85, 2.3.1.86 | WP_003809451.1 or WP_033499457.1 or WP_038444020.1 or WP_038444429.1 or WP_038445168.1 | -
rxn05348_c0: Decanoyl-[acyl-carrier protein]:malonyl-[acyl-carrier-protein] C-acyltransferase (decarboxylating) | H+ + Decanoyl-ACP + Malonyl-acyl-carrierprotein- => CO2 + 3-oxododecanoyl-acp + ACP | cytosol | 2.3.1.85, 2.3.1.86 | WP_003809451.1 or WP_033499457.1 or WP_038444429.1 or WP_038445168.1 | -
rxn05340_c0: (3R)-3-Hydroxydodecanoyl-[acyl-carrier-protein]:NADP+ oxidoreductase | NADP + D-3-Hydroxydodecanoyl-[acp] <=> H+ + NADPH + 3-oxododecanoyl-acp | cytosol | 2.3.1.85, 2.3.1.86 | WP_003809451.1 or WP_033499457.1 or WP_038444020.1 or WP_038444429.1 or WP_038445168.1 | -
rxn05335_c0: (3R)-3-Hydroxypalmitoyl-[acyl-carrier-protein] hydro-lyase | HMA <=> H2O + (2E)-Tetradecenoyl-[acp] | cytosol | 2.3.1.85, 2.3.1.86 | WP_003809451.1 or WP_033499457.1 or WP_038444020.1 or WP_038444429.1 or WP_038445168.1 | -
rxn05323_c0: Tetradecanoyl-[acyl-carrier protein]:malonyl-CoA C-acyltransferase(decarboxylating, oxoacyl- and enoyl-reducing) | H+ + NADH + (2E)-Tetradecenoyl-[acp] => NAD + Myristoyl-ACP | cytosol | 2.3.1.85, 2.3.1.86 | WP_003809451.1 or WP_033499457.1 or WP_038444020.1 or WP_038444429.1 or WP_038445168.1 | -
rxn05344_c0: Tetradecanoyl-[acyl-carrier protein]:malonyl-[acyl-carrier-protein] C-acyltransferase (decarboxylating) | H+ + Myristoyl-ACP + Malonyl-acyl-carrierprotein- => CO2 + 3-oxohexadecanoyl-acp + ACP | cytosol | 2.3.1.85, 2.3.1.86 | WP_003809451.1 or WP_033499457.1 or WP_038444429.1 or WP_038445168.1 | -
rxn05336_c0: (3R)-3-Hydroxypalmitoyl-[acyl-carrier-protein]:NADP+ oxidoreductase | NADP + R-3-hydroxypalmitoyl-acyl-carrierprotein- <=> H+ + NADPH + 3-oxohexadecanoyl-acp | cytosol | 2.3.1.85, 2.3.1.86 | WP_003809451.1 or WP_033499457.1 or WP_038444020.1 or WP_038444429.1 or WP_038445168.1 | -
rxn05339_c0: (3R)-3-Hydroxybutanoyl-[acyl-carrier protein]:NADP+ oxidoreductase | NADP + (R)-3-Hydroxybutanoyl-[acyl-carrier protein] <=> H+ + NADPH + Acetoacetyl-ACP | cytosol | 2.3.1.85, 2.3.1.86 | WP_003809451.1 or WP_033499457.1 or WP_038444020.1 or WP_038444429.1 or WP_038445168.1 | -
rxn05347_c0: Acyl-[acyl-carrier-protein]:malonyl-[acyl-carrier-protein] C-acyltransferase (decarboxylating) | H+ + Malonyl-acyl-carrierprotein- + Acetyl-ACP => CO2 + Acetoacetyl-ACP + ACP | cytosol | 2.3.1.85, 2.3.1.86 | WP_003809451.1 or WP_033499457.1 or WP_038444429.1 or WP_038445168.1 | -